Cardiolipin Biosynthesis CL(8:0/12:0/15:0/i-16:0) (SMP0304984)

Organism: Mus musculus
Category: Metabolite Pathway / Metabolic

Description
Cardiolipin (CL) is an important component of the inner mitochondrial membrane where it constitutes about 20% of the total lipid composition. It is essential for the optimal function of numerous enzymes that are involved in mitochondrial energy metabolism (Wikipedia). Cardiolipin biosynthesis occurs mainly in the mitochondria, but there also exists an alternative synthesis route for CDP-diacylglycerol that takes place in the endoplasmic reticulum. This second route may supplement this pathway. All membrane-localized enzymes are coloured dark green in the image. First, dihydroxyacetone phosphate (or glycerone phosphate) from glycolysis is used by the cytosolic enzyme glycerol-3-phosphate dehydrogenase [NAD(+)] to synthesize sn-glycerol 3-phosphate. Second, the mitochondrial outer membrane enzyme glycerol-3-phosphate acyltransferase esterifies an acyl-group to the sn-1 position of sn-glycerol 3-phosphate to form 1-acyl-sn-glycerol 3-phosphate (lysophosphatidic acid or LPA). Third, the enzyme 1-acyl-sn-glycerol-3-phosphate acyltransferase converts LPA into phosphatidic acid (PA or 1,2-diacyl-sn-glycerol 3-phosphate) by esterifying an acyl-group to the sn-2 position of the glycerol backbone. PA is then transferred to the inner mitochondrial membrane to continue cardiolipin synthesis. Fourth, magnesium-dependent phosphatidate cytidylyltransferase catalyzes the conversion of PA into CDP-diacylglycerol. Fifth, CDP-diacylglycerol--glycerol-3-phosphate 3-phosphatidyltransferase synthesizes phosphatidylglycerophosphate (PGP). Sixth, phosphatidylglycerophosphatase and protein-tyrosine phosphatase dephosphorylates PGP to form phosphatidylglycerol (PG). Last, cardiolipin synthase catalyzes the synthesis of cardiolipin by transferring a phosphatidyl group from a second CDP-diacylglycerol to PG. It requires a divalent metal cation cofactor.

References
PMID 3027100, PMID 3755721, PMID 3015943, PMID 1721057, PMID 16682971, PMID 16141072